One subsystem of AGORA2 Enterococcus faecium E4215, a genome-scale metabolic model of Enterococcus faecium E4215, version 2.01: 11 reactions and 13 genes.

reaction | equation | compartment | EC | gene rule | PMID
3-deoxy-D-arabino-heptulosonate 7-phosphate synthetase | D-Erythrose 4-phosphate + H2O + Phosphoenolpyruvate → 2-Dehydro-3-deoxy-D-arabino-heptonate 7-phosphate + phosphate | cytosol | 4.1.2.15 | OKY_RS06115 and unknown genes | -
3-dehydroquinate synthase | 2-Dehydro-3-deoxy-D-arabino-heptonate 7-phosphate → 3-Dehydroquinate + phosphate | cytosol | 4.2.3.4 | OKY_RS06110 | -
3-dehydroquinate dehydratase, irreversible | 3-Dehydroquinate → 3-Dehydroshikimate + H2O | cytosol | 4.2.1.10 | OKY_RS07010 | -
shikimate dehydrogenase | 3-Dehydroshikimate + H+ + NADPH ⇌ NADP+ + Shikimate | cytosol | 1.1.1.25 | OKY_RS12570 | -
shikimate kinase | ATP + Shikimate → ADP + H+ + Shikimate 5-phosphate | cytosol | 2.7.1.71 | 1138929.3.57_1.peg | -
3-phosphoshikimate 1-carboxyvinyltransferase | Phosphoenolpyruvate + Shikimate 5-phosphate ⇌ 5-O-(1-Carboxyvinyl)-3-phosphoshikimate + phosphate | cytosol | 2.5.1.19 | 1138929.3.58_6.peg | -
chorismate synthase | 5-O-(1-Carboxyvinyl)-3-phosphoshikimate → chorismate + phosphate | cytosol | 4.2.3.5 | 1138929.3.60_9.peg | -
chorismate mutase | chorismate → Prephenate | cytosol | 5.4.99.5 | 1138929.3.928_10.peg | -
L-arogenate:2-oxoglutarate aminotransferase | L-Arogenate + Oxaloacetate ⇌ L-aspartate + Prephenate | cytosol | 2.6.1.57 | 1138929.3.1744_21.peg or 1138929.3.320_21.peg or 1138929.3.484_21.peg or 1138929.3.660_21.peg | -
prephenate dehydratase | H+ + Prephenate → CO2 + H2O + keto-phenylpyruvate | cytosol | 4.2.1.51 | 1138929.3.56_13.peg | -
Phenylalanine Transaminase | 2-Oxoglutarate + L-phenylalanine ⇌ L-glutamate + keto-phenylpyruvate | cytosol | 2.6.1.1, 2.6.1.42, 2.6.1.5, 2.6.1.57, 2.6.1.58, 2.6.1.9 | 1138929.3.1744_21.peg or 1138929.3.320_21.peg or 1138929.3.484_21.peg or 1138929.3.660_21.peg | -

Genes: 1138929.3.928_10.peg, 1138929.3.60_9.peg, OKY_RS06115, OKY_RS06110, OKY_RS07010, 1138929.3.1744_21.peg, 1138929.3.320_21.peg, 1138929.3.484_21.peg, 1138929.3.660_21.peg, 1138929.3.56_13.peg, 1138929.3.58_6.peg, OKY_RS12570, 1138929.3.57_1.peg

Subsystem: Phenylalanine metabolism